Path2Models BMID000000140254: Carbon fixation pathways in prokaryotes
Organism: Halobacterium salinarum (strain ATCC 700922 / JCM 11081 / NRC-1)
21 reactions and 34 genes.
The model assigns no subsystems; reactions are grouped by the KEGG pathway of their KEGG reaction, so a group may be only a fragment of its pathway. Arrows are two-way because the pipeline did not curate directions.

- ADP + phosphate + succinyl-CoA(5-) <=> CoA + succinate(2-) + ATP in the intracellular. Succinate:CoA ligase (ADP-forming) (EC 6.2.1.4, 6.2.1.5), encoded by sucC [VNG1541G] or sucD [VNG1542G].
- H(+) + succinate(2-) + FAD <=> H(+) + FADH2 + fumarate(2-) in the intracellular. Succinate:(acceptor) oxidoreductase (EC 1.3.5.1, 1.3.99.1), encoded by VNG_RS05100 [VNG1306G] or VNG_RS05105 [VNG1308G] or VNG_RS05110 [VNG1309G] or sdhC [VNG1310G].
- H2O + fumarate(2-) <=> (S)-malate in the intracellular. (S)-malate hydro-lyase (fumarate-forming) (EC 4.2.1.2), encoded by VNG_RS05290 [VNG1356G].
- H(+) + NADH(2-) + oxaloacetate <=> NAD(+) + (S)-malate in the intracellular. (S)-malate:NAD+ oxidoreductase (EC 1.1.1.299, 1.1.1.37, 1.1.1.38), encoded by mdh [VNG2367G].
- succinyl-CoA(5-) + (S)-malate <=> (S)-malyl-CoA + succinate(2-) in the intracellular. succinyl-CoA:malate CoA-transferase (EC 2.8.3.-), encoded by sucC [VNG1541G] or sucD [VNG1542G].
- H(+) + NADH(2-) + acetoacetyl-CoA(4-) <=> (S)-3-hydroxybutanoyl-CoA(4-) + NAD(+) in the intracellular. (S)-3-Hydroxybutanoyl-CoA:NAD+ oxidoreductase (EC 1.1.1.157, 1.1.1.211, 1.1.1.35), encoded by VNG_RS02695 [VNG0681G] or VNG_RS05125 [VNG1313G].
- H2O + crotonoyl-CoA(4-) <=> (S)-3-hydroxybutanoyl-CoA(4-) in the intracellular. (S)-3-Hydroxybutanoyl-CoA hydro-lyase (EC 4.2.1.-, 4.2.1.116, 4.2.1.17, 4.2.1.55), encoded by VNG_RS05125 [VNG1313G].
- H2O + cis-aconitate(3-) <=> isocitrate(3-) in the intracellular. isocitrate hydro-lyase (cis-aconitate-forming) (EC 4.2.1.3), encoded by VNG_RS10065 [VNG2574G].
- CO(2) + 2-oxoglutarate + NADPH <=> NADP(+) + isocitrate(3-) in the intracellular. Isocitrate:NADP+ oxidoreductase (decarboxylating) (EC 1.1.1.42), encoded by icd [VNG1873G].
- (6R)-5,10-methylenetetrahydrofolate + NADP(+) <=> (6R)-5,10-methenyltetrahydrofolate + NADPH in the intracellular. 5,10-methylenetetrahydrofolate:NADP+ oxidoreductase (EC 1.5.1.5), encoded by VNG_RS05525 [VNG1416G].
- H2O + (6R)-5,10-methenyltetrahydrofolate <=> H(+) + 10-formyltetrahydrofolate(2-) in the intracellular. 5,10-Methenyltetrahydrofolate 5-hydrolase (decyclizing) (EC 3.5.4.9, 6.3.4.3), encoded by VNG_RS05525 [VNG1416G].
- ATP + formate + (6S)-5,6,7,8-tetrahydrofolate <=> 10-formyltetrahydrofolate(2-) + ADP + phosphate in the intracellular. Formate:tetrahydrofolate ligase (ADP-forming) (EC 3.5.4.9, 6.3.4.3), encoded by VNG_RS01610 [VNG0414G].
- H2O + cis-aconitate(3-) <=> citrate in the intracellular. citrate hydro-lyase (cis-aconitate-forming) (EC 4.2.1.3, 4.2.1.4), encoded by VNG_RS10065 [VNG2574G].
- CoA + citrate + ATP <=> acetyl-CoA(4-) + oxaloacetate + ADP + phosphate in the intracellular. acetyl-CoA:oxaloacetate C-acetyltransferase [(pro-S)-carboxymethyl-forming, ADP-phosphorylating] (EC 2.3.3.8, 4.1.3.6), encoded by citZ [VNG2102G] or VNG_RS02480 [VNG0627G].
- diphosphate(3-) + AMP + acetyl-CoA(4-) <=> CoA + acetate + ATP in the intracellular. Acetate:CoA ligase (AMP-forming) (EC 6.2.1.1), encoded by VNG_RS01890 [VNG0484G] or acs [VNG0997G].
- H(+) + malonyl-CoA(5-) + ADP + phosphate <=> acetyl-CoA(4-) + ATP + bicarbonate in the intracellular. Acetyl-CoA:carbon-dioxide ligase (ADP-forming) (EC 6.4.1.2), encoded by VNG_RS05955 [VNG1532G].
- H(+) + CO(2) + reduced ferredoxin + acetyl-CoA(4-) <=> CoA + oxidized ferredoxin + pyruvate in the intracellular. pyruvate:ferredoxin 2-oxidoreductase (CoA-acetylating) (EC 1.2.7.-, 1.2.7.1), encoded by VNG_RS07485 [VNG1926G] or pdhA [VNG2217G] or VNG_RS08645 [VNG2218G] or VNG_RS08650 [VNG2219G] or lpdA [VNG2220G].
- 2 H(+) + CO(2) + 2 reduced ferredoxin + succinyl-CoA(5-) <=> CoA + 2 oxidized ferredoxin + 2-oxoglutarate in the intracellular. 2-oxoglutarate:ferredoxin oxidoreductase (decarboxylating) (EC 1.2.7.3), encoded by VNG_RS01845 [VNG0473G] or VNG_RS01850 [VNG0474G] or VNG_RS04385 [VNG1125G] or VNG_RS04390 [VNG1128G] or lpdA [VNG2220G].
- H2O + pyruvate + ATP <=> 2 H(+) + AMP + phosphoenolpyruvate + phosphate in the intracellular. ATP:pyruvate,water phosphotransferase (EC 2.7.9.2), encoded by ppsA [VNG0330G] or pyk [VNG0324G].
- H(+) + oxaloacetate + phosphate <=> CO(2) + H2O + phosphoenolpyruvate in the intracellular. phosphate:oxaloacetate carboxy-lyase (adding phosphate;phosphoenolpyruvate-forming) (EC 4.1.1.31), encoded by ppcA [VNG2259C].
- succinyl-CoA(5-) <=> (R)-methylmalonyl-CoA(5-) in the intracellular. (R)-Methylmalonyl-CoA CoA-carbonylmutase (EC 5.4.99.2), encoded by VNG_RS01875 [VNG0481G] or VNG_RS02580 [VNG0653G] or VNG_RS02655 [VNG0673G].